SRR9222477.asm1 (Gibbons-Lab/2021_microbiome_course_data): Energy Metabolism
Organism: an organism or community that the file does not name
5 reactions and 8 genes.
The model file names no subsystems; reactions are grouped by the subsystem or pathway that their identifiers have in BiGG, VMH, KEGG or MetaCyc, so a group may be only a fragment of its pathway.

reaction | equation | compartment | EC | gene rule | PMID
CYOO2pp: Cytochrome-c oxidase (2 protons translocated) periplasm | 2 Ferrocytochrome C [cytosol] + 4 H+ [cytosol] + 0.5 O2 [cytosol] -> 2 Ferricytochrome c [cytosol] + H2O [cytosol] + 2 H+ [periplasm] | several | 1.9.3.1 | - | -
CYTBCYTC: Cytochrome b Cytochrome c electron transfer | Ferricytochrome c + Ferrocytochrome c C42H53FeN8O6S2 <-> Ferricytochrome b + Ferrocytochrome C | cytosol | - | k141_42_91 | -
CYTBMQOR2pp: Cytochrome b Menaquinone oxidoreductase | 2 Ferricytochrome b [cytosol] + Menaquinol 8 [cytosol] -> 2 Ferrocytochrome c C42H53FeN8O6S2 [cytosol] + 2 H+ [periplasm] + Menaquinone 8 [cytosol] | several | - | k141_45_115 | -
FADMQOR: Menaquinone:FAD oxidoreductase | FADH2 + Menaquinone 8 -> FAD + Menaquinol 8 | cytosol | - | k141_128_103 or (k141_128_103 and k141_128_104) | -
HYD2: Hydrogenase (menaquinone8: 2 protons) | Hydrogen [cytosol] + 2 H+ [cytosol] + Menaquinone 8 [cytosol] -> 2 H+ [extracellular space] + Menaquinol 8 [cytosol] | several | - | k141_45_118 and k141_45_119 and k141_45_120 and k141_45_121 | -